# 2-Acyl-sn-glycero-3-phosphoglycerol (n-C12:0) metabolism (SMP0680579)

Organism: Brucella abortus
Category: Metabolite Pathway / Metabolic
Propagated by homology from SMP0653530

## Description
The metabolism of 1-Acyl-sn-glycero-3-phosphoethanolamine compounds represents a tightly coordinated sequence of biosynthetic and degradative processes that connect lipid metabolism with central carbon pathways such as glycolysis. The pathway typically begins with the formation of glycerol 3-phosphate, generated through the NADPH-dependent reduction of dihydroxyacetone phosphate (DHAP) by glycerol-3-phosphate dehydrogenase, linking the lipid pathway to glycolytic intermediates. This glycerol 3-phosphate then serves as a foundational scaffold for phospholipid biosynthesis. In the first acylation step, glycerol-3-phosphate acyltransferase transfers an acyl group from a corresponding acyl-CoA (such as lauroyl-, myristoyl-, or palmitoyl-CoA) to the sn-1 position, producing a lysophosphatidic acid (LysoPA) species. A second acyl chain, typically unsaturated, is added at the sn-2 position by 1-acylglycerol-3-phosphate O-acyltransferase, forming a fully acylated phosphatidic acid (PA). This PA is then activated by CDP-diglyceride synthetase using cytidine triphosphate (CTP) to yield CDP-diacylglycerol (CDP-DG), a key intermediate in the biosynthesis of phospholipids. Through the action of phosphatidylserine synthase, L-serine is incorporated to form phosphatidylserine (PS), which is subsequently decarboxylated by phosphatidylserine decarboxylase to produce phosphatidylethanolamine (PE). This PE can then undergo N-acylation of its ethanolamine headgroup, catalyzed by phospholipase A1, which transfers an additional acyl group (often saturated) from an acyl-CoA to form 1-Acyl-sn-glycero-3-phosphoethanolamine (N-acyl-PE). At this point, the N-acyl-PE molecule may function as a membrane-associated signaling or structural lipid. However, it can also be routed back into central metabolism. Glycerophosphoryl diester phosphodiesterase hydrolyzes the compound to yield 1-acyl-sn-glycerol 3-phosphate, ethanolamine, and a proton. The liberated ethanolamine is further catabolized by ethanolamine ammonia-lyase, which converts it into acetaldehyde and ammonia. Acetaldehyde is then oxidized by acetaldehyde dehydrogenase in the presence of NAD⁺ and Coenzyme A to form acetyl-CoA, a core metabolic intermediate that feeds directly into the TCA cycle or glycolysis via the acetyl-CoA.